Pathway: Pyruvate metabolism - Methanosarcina barkeri 227
KEGG pathway mbar00620
Organism: Methanosarcina barkeri 227 (Prokaryotes > Archaea > Methanobacteriota > Methanosarcina)
Projected from a reference pathway through KEGG orthologs, so not all of it need apply to this organism.
Class: Metabolism > Carbohydrate metabolism

## Phosphate acetyltransferase-acetate kinase pathway, acetyl-CoA => acetate (module M00579, complete in this genome)
1) Acetyl-CoA <=> Acetyl phosphate. Acetyl-CoA + Orthophosphate <=> CoA + Acetyl phosphate (R00230, EC 2.3.1.8). Catalysed by phosphate acetyltransferase: MSBR2_2503.
2) Acetyl phosphate <=> Acetate. ATP + Acetate <=> ADP + Acetyl phosphate (R00315, EC 2.7.2.1). Catalysed by acetate kinase: MSBR2_2502.

## CAM (Crassulacean acid metabolism), dark (module M00168, complete in this genome)
1) Phosphoenolpyruvate + CO2 => Oxaloacetate. Orthophosphate + Oxaloacetate <=> H2O + Phosphoenolpyruvate + CO2 (R00345, EC 4.1.1.31). Catalysed by phosphoenolpyruvate carboxylase: MSBR2_1291.
2) Oxaloacetate <=> (S)-Malate. (S)-Malate + NAD+ <=> Oxaloacetate + NADH + H+ (R00342, EC 1.1.1.37). Catalysed by malate dehydrogenase: MSBR2_2906.

## Further reactions
- Pyruvate <=> Acetyl-CoA. 2 Reduced ferredoxin + Acetyl-CoA + CO2 + 2 H+ <=> 2 Oxidized ferredoxin + Pyruvate + CoA (R01196, EC 1.2.7.1, 1.2.7.11). Catalysed by pyruvate ferredoxin oxidoreductase alpha subunit: MSBR2_3446; pyruvate ferredoxin oxidoreductase beta subunit: MSBR2_3447, MSBR2_0816; pyruvate ferredoxin oxidoreductase delta subunit: MSBR2_3445; pyruvate ferredoxin oxidoreductase gamma subunit: MSBR2_3444; 2-oxoglutarate/2-oxoacid ferredoxin oxidoreductase subunit alpha: MSBR2_0193; 2-oxoglutarate/2-oxoacid ferredoxin oxidoreductase subunit beta: MSBR2_0194.
- Pyruvate <=> Phosphoenolpyruvate. ATP + Pyruvate + Orthophosphate <=> AMP + Phosphoenolpyruvate + Diphosphate (R00206, EC 2.7.9.1). Catalysed by pyruvate, orthophosphate dikinase: MSBR2_1892.
- Pyruvate <=> Phosphoenolpyruvate. ATP + Pyruvate + H2O <=> AMP + Phosphoenolpyruvate + Orthophosphate (R00199, EC 2.7.9.2). Catalysed by pyruvate, water dikinase: MSBR2_0202, MSBR2_0661.
- Phosphoenolpyruvate => Pyruvate. ATP + Pyruvate <=> ADP + Phosphoenolpyruvate (R00200, EC 2.7.1.40). Catalysed by pyruvate kinase: MSBR2_2739.
- Acetyl phosphate => Acetate. Acetyl phosphate + H2O <=> Acetate + Orthophosphate (R00317, EC 3.6.1.7). Catalysed by acylphosphatase: MSBR2_0535.
- Acetate <=> Acetyl-CoA. ATP + Acetate + CoA <=> ADP + Acetyl-CoA + Orthophosphate (R00229, EC 6.2.1.13). Catalysed by acetate---CoA ligase (ADP-forming) subunit alpha: MSBR2_1478; acetate---CoA ligase (ADP-forming) subunit beta: MSBR2_2501.
- Acetate <=> Acetyl adenylate. ATP + Acetate <=> Diphosphate + Acetyl adenylate (R00316, EC 6.2.1.1). Catalysed by acetyl-CoA synthetase: MSBR2_0146.
- Acetyl adenylate <=> Acetyl-CoA. Acetyl adenylate + CoA <=> AMP + Acetyl-CoA (R00236, EC 6.2.1.1). Catalysed by acetyl-CoA synthetase: MSBR2_0146.
- Acetyl-CoA => Acetoacetyl-CoA. 2 Acetyl-CoA <=> CoA + Acetoacetyl-CoA (R00238, EC 2.3.1.9). Catalysed by acetyl-CoA C-acetyltransferase: MSBR2_3075.
- Acetyl-CoA => (R)-2-Hydroxybutane-1,2,4-tricarboxylate. Acetyl-CoA + H2O + 2-Oxoglutarate <=> (R)-2-Hydroxybutane-1,2,4-tricarboxylate + CoA (R00271, EC 2.3.3.14). Catalysed by homocitrate synthase NifV: MSBR2_1052, MSBR2_1053; methanogen homocitrate synthase: MSBR2_0170.
- (S)-Malate <=> Pyruvate. (S)-Malate + NAD+ <=> Pyruvate + CO2 + NADH + H+ (R00214, EC 1.1.1.38). Catalysed by malate dehydrogenase (oxaloacetate-decarboxylating): MSBR2_0392.
- Pyruvate => Oxaloacetate. ATP + Pyruvate + HCO3- <=> ADP + Orthophosphate + Oxaloacetate (R00344, EC 6.4.1.1). Catalysed by pyruvate carboxylase subunit A: MSBR2_2829; pyruvate carboxylase subunit B: MSBR2_2830.
- Acetyl-CoA => alpha-Isopropylmalate. alpha-Isopropylmalate + CoA <=> Acetyl-CoA + 3-Methyl-2-oxobutanoic acid + H2O (R01213, EC 2.3.3.13). Catalysed by 2-isopropylmalate synthase: MSBR2_0061.
- Phosphoenolpyruvate => Pyruvate. Nucleoside triphosphate + Pyruvate <=> NDP + Phosphoenolpyruvate (R02320, EC 2.7.1.40). Catalysed by pyruvate kinase: MSBR2_2739.
- (S)-Malate <=> Fumarate. (S)-Malate <=> Fumarate + H2O (R01082, EC 4.2.1.2). Catalysed by fumarate hydratase subunit alpha: MSBR2_0826; fumarate hydratase subunit beta: MSBR2_0827.
- (S)-Lactate <=> (R)-Lactate (R01450, EC 5.1.2.1). Catalysed by lactate racemase: MSBR2_1360, MSBR2_1361, MSBR2_1362.
- Ethanol <=> Acetaldehyde. Ethanol + NADP+ <=> Acetaldehyde + NADPH + H+ (R00746, EC 1.1.1.2). Catalysed by alcohol dehydrogenase (NADP+): MSBR2_2105.
- Ethanol <=> Acetaldehyde. Ethanol + NAD+ <=> Acetaldehyde + NADH + H+ (R00754, EC 1.1.1.1). Catalysed by alcohol dehydrogenase: MSBR2_0737.
- (R)-S-Lactoylglutathione => (R)-Lactate. (R)-S-Lactoylglutathione + H2O <=> Glutathione + (R)-Lactate (R01736, EC 3.1.2.6). Catalysed by hydroxyacylglutathione hydrolase: MSBR2_0616, MSBR2_0059.

## Compounds on the reference map, across all species
Pyruvate; Acetyl-CoA; Acetate; Oxaloacetate; Succinate; Formate; Thiamin diphosphate; Phosphoenolpyruvate; Malonyl-CoA; Acetaldehyde; Fumarate; (S)-Malate; (S)-Lactate; Acetyl phosphate; (R)-Lactate; Acetoacetyl-CoA; (S)-Lactaldehyde; Ethanol; Methylglyoxal; (R)-Lactaldehyde; (R)-2-Hydroxybutane-1,2,4-tricarboxylate; (R)-2-Ethylmalate; alpha-Isopropylmalate; Acetylenedicarboxylate; (R)-S-Lactoylglutathione; 2-Hydroxyethylenedicarboxylate; 2-(alpha-Hydroxyethyl)thiamine diphosphate; Acetyl adenylate; 2-Propylmalate; Enzyme N6-(lipoyl)lysine; Enzyme N6-(dihydrolipoyl)lysine; [Dihydrolipoyllysine-residue acetyltransferase] S-acetyldihydrolipoyllysine

## Modules complete in this genome
- Phosphate acetyltransferase-acetate kinase pathway, acetyl-CoA => acetate (M00579)
- CAM (Crassulacean acid metabolism), dark (M00168)
- Pyruvate oxidation, pyruvate => acetyl-CoA (M00307)

## Related pathways
- Glycolysis / Gluconeogenesis; Citrate cycle (TCA cycle); Fatty acid biosynthesis; Alanine, aspartate and glutamate metabolism; Glycine, serine and threonine metabolism; Valine, leucine and isoleucine biosynthesis; Lysine biosynthesis; Glyoxylate and dicarboxylate metabolism; Propanoate metabolism; Butanoate metabolism; Nicotinate and nicotinamide metabolism
